REL (aakashsur/AG3C): Methionine Metabolism
Organism: Escherichia coli str. K-12 substr. MG1655
12 reactions and 13 genes.

1. S-adenosylhomocysteine nucleosidase (AHCYSNS), EC 3.2.2.9
   S-Adenosyl-L-homocysteine + H2O → Adenine + S-Ribosyl-L-homocysteine  (cytosol)
   Genes: mtn [b0159]

2. S-ribosylhomocysteine cleavage enzyme (RHCCE), EC 4.4.1.21
   S-Ribosyl-L-homocysteine → 4,5-dihydroxy-2,3-pentanedione + L-Homocysteine  (cytosol)
   Genes: luxS [b2687]

3. _4,5-dihydroxy-2,3-pentanedione cyclization (spontaneous) (DHPTDCs)
   4,5-dihydroxy-2,3-pentanedione → H2O + 4-hydroxy-5-methyl-3(2H)-furanone  (cytosol)
   Genes: none (spontaneous)

4. methionine synthase (METS), EC 2.1.1.13
   L-Homocysteine + 5-Methyltetrahydrofolate → H+ + L-Methionine + 5,6,7,8-Tetrahydrofolate  (cytosol)
   Genes: (metH [b4019]) or (metE [b3829])

5. methionine adenosyltransferase (METAT), EC 2.5.1.6
   H2O + ATP + L-Methionine → Phosphate + Diphosphate + S-Adenosyl-L-methionine  (cytosol)
   Genes: metK [b2942]

6. methionine oxidation (spontaneous) (METOX1s)
   L-Methionine + Hydrogen peroxide → H2O + L-Methionine Sulfoxide  (cytosol)
   Genes: none (spontaneous)

7. L-methionine-S-oxide reductase (METSOXR1), EC 1.8.4.13, 1.8.4.14
   L-Methionine Sulfoxide + Reduced thioredoxin → Oxidized thioredoxin + H2O + L-Methionine  (cytosol)
   Genes: (trxC [b2582]) and (msrA [b4219]) or (trxA [b3781]) and (msrA [b4219])

8. methionine oxidation 2 (spontaneous) (METOX2s)
   L-Methionine + Hydrogen peroxide → H2O + L-methionine-R-sulfoxide  (cytosol)
   Genes: none (spontaneous)

9. L-methionine-R-sulfoxide reductase (METSOXR2), EC 1.8.4.14
   Reduced thioredoxin + L-methionine-R-sulfoxide → H2O + Oxidized thioredoxin + L-Methionine  (cytosol)
   Genes: (trxC [b2582]) and (msrB [b1778]) or (trxA [b3781]) and (msrB [b1778])

10. homoserine O-succinyltransferase (HSST), EC 2.3.1.46
   Succinyl-CoA + L-Homoserine → O-Succinyl-L-homoserine + CoA  (cytosol)
   Genes: metA [b4013]

11. O-succinylhomoserine lyase (L-cysteine) (SHSL1), EC 2.5.1.48
   O-Succinyl-L-homoserine + L-Cysteine → Succinate + H+ + L-Cystathionine  (cytosol)
   Genes: metB [b3939]

12. cystathionine b-lyase (CYSTL), EC 4.4.1.8
   H2O + L-Cystathionine → L-Homocysteine + Ammonium + Pyruvate  (cytosol)
   Genes: (malY [b1622]) or (metC [b3008])

Genes: mtn, malY, metC, metA, metK, metH, metE, trxC, msrA, trxA, msrB, luxS, metB